Glycerophospholipid metabolism - Escherichia coli O157:H7 EDL933 (EHEC)
KEGG pathway ece00564
Organism: Escherichia coli O157:H7 EDL933 (EHEC) (Prokaryotes > Bacteria > Enterobacteria > Escherichia)
Projected from a reference pathway through KEGG orthologs, so not all of it need apply to this organism.
Class: Metabolism > Lipid metabolism

## Phosphatidylethanolamine (PE) biosynthesis, PA => PS => PE (module M00093, complete in this genome)
(1) Phosphatidate => CDP-diacylglycerol. CTP + Phosphatidate <=> Diphosphate + CDP-diacylglycerol (R01799, EC 2.7.7.41). Catalysed by phosphatidate cytidylyltransferase: cdsA (Z0186), Z2318.
(2) CDP-diacylglycerol => Phosphatidylserine. CDP-diacylglycerol + L-Serine <=> CMP + Phosphatidylserine (R01800, EC 2.7.8.8). Catalysed by CDP-diacylglycerol---serine O-phosphatidyltransferase: pssA (Z3870).
(3) Phosphatidylserine => Phosphatidylethanolamine. Phosphatidylserine <=> Phosphatidylethanolamine + CO2 (R02055, EC 4.1.1.65). Catalysed by phosphatidylserine decarboxylase: phosphatidylserine decarboxylase (Z5766).

## Further reactions
  1,2-Diacyl-sn-glycerol => Phosphatidate. ATP + 1,2-Diacyl-sn-glycerol <=> ADP + Phosphatidate (R02240, EC 2.7.1.107). Catalysed by diacylglycerol kinase (ATP): Z1139, Z1578, dgkA (Z5641).
  Phosphatidylcholine => 1-Acyl-sn-glycero-3-phosphocholine. Phosphatidylcholine + H2O <=> 1-Acyl-sn-glycero-3-phosphocholine + Fatty acid (R01315, EC 3.1.1.4). Catalysed by phospholipase A1/A2: pldA (Z5342).
  Phosphatidylcholine => 2-Acyl-sn-glycero-3-phosphocholine. Phosphatidylcholine + H2O <=> 2-Acyl-sn-glycero-3-phosphocholine + Fatty acid (R01316, EC 3.1.1.32). Catalysed by phospholipase A1/A2: pldA.
  sn-Glycero-3-phosphocholine => sn-Glycerol 3-phosphate + Choline. sn-Glycero-3-phosphocholine + H2O <=> Choline + sn-Glycerol 3-phosphate (R01030, EC 3.1.4.46). Catalysed by glycerophosphoryl diester phosphodiesterase: glpQ (Z3497), ugpQ (Z4817).
  sn-Glycerol 3-phosphate <=> Glycerone phosphate. sn-Glycerol 3-phosphate + NAD+ <=> Glycerone phosphate + NADH + H+ (R00842, EC 1.1.1.94). Catalysed by glycerol-3-phosphate dehydrogenase (NAD(P)+): gpsA (Z5035).
  1-Acyl-sn-glycerol 3-phosphate => Phosphatidate. Phosphatidate + CoA <=> 1-Acyl-sn-glycerol 3-phosphate + Acyl-CoA (R02241, EC 2.3.1.51). Catalysed by 1-acyl-sn-glycerol-3-phosphate acyltransferase: plsC (Z4372).
  sn-Glycerol 3-phosphate <=> Glycerone phosphate. sn-Glycerol 3-phosphate + NADP+ <=> Glycerone phosphate + NADPH + H+ (R00844, EC 1.1.1.94). Catalysed by glycerol-3-phosphate dehydrogenase (NAD(P)+): gpsA.
  sn-Glycerol 3-phosphate <=> Glycerone phosphate. sn-Glycerol 3-phosphate + FAD <=> Glycerone phosphate + FADH2 (R00848, EC 1.1.5.3). Catalysed by glycerol-3-phosphate dehydrogenase: glpA (Z3499), glpD (Z4786); glycerol-3-phosphate dehydrogenase subunit B: glpB (Z3500); glycerol-3-phosphate dehydrogenase subunit C: glpC (Z3501).
  sn-Glycerol 3-phosphate => 1-Acyl-sn-glycerol 3-phosphate. sn-Glycerol 3-phosphate + Acyl-CoA <=> 1-Acyl-sn-glycerol 3-phosphate + CoA (R00851, EC 2.3.1.15). Catalysed by glycerol-3-phosphate O-acyltransferase: plsB (Z5640).
  sn-Glycerol 3-phosphate => 1-Acyl-sn-glycerol 3-phosphate. Acyl phosphate + sn-Glycerol 3-phosphate <=> 1-Acyl-sn-glycerol 3-phosphate + Orthophosphate (R12241, EC 2.3.1.275). Catalysed by acyl phosphate:glycerol-3-phosphate acyltransferase: ygiH (Z4412).
  Phosphatidylserine => 2-Acyl-sn-glycero-3-phosphoserine. Phosphatidylserine + H2O <=> 2-Acyl-sn-glycero-3-phosphoserine + Fatty acid (R04034, EC 3.1.1.32). Catalysed by phospholipase A1/A2: pldA.
  Ethanolamine <=> Acetaldehyde. Ethanolamine <=> Acetaldehyde + Ammonia (R00749, EC 4.3.1.7). Catalysed by ethanolamine ammonia-lyase large subunit: eutB (Z3706); ethanolamine ammonia-lyase small subunit: eutC (Z3705); ethanolamine utilization protein EutA: Z3707.
  Phosphatidylethanolamine => 1-Acyl-sn-glycero-3-phosphoethanolamine. Phosphatidylethanolamine + H2O <=> 1-Acyl-sn-glycero-3-phosphoethanolamine + Fatty acid (R02053, EC 3.1.1.4). Catalysed by phospholipase A1/A2: pldA.
  sn-Glycero-3-phosphoethanolamine => Ethanolamine + sn-Glycerol 3-phosphate. sn-Glycero-3-phosphoethanolamine + H2O <=> Ethanolamine + sn-Glycerol 3-phosphate (R01470, EC 3.1.4.46). Catalysed by glycerophosphoryl diester phosphodiesterase: glpQ, ugpQ.
  Phosphatidylethanolamine => 2-Acyl-sn-glycero-3-phosphoethanolamine. Phosphatidylethanolamine + H2O <=> 2-Acyl-sn-glycero-3-phosphoethanolamine + Fatty acid (R02054, EC 3.1.1.32). Catalysed by phospholipase A1/A2: pldA.
  2-Acyl-sn-glycero-3-phosphoethanolamine => Phosphatidylethanolamine. Acyl-[acyl-carrier protein] + 2-Acyl-sn-glycero-3-phosphoethanolamine <=> Acyl-carrier protein + Phosphatidylethanolamine (R04864, EC 2.3.1.40). Catalysed by acyl-[acyl-carrier-protein]-phospholipid O-acyltransferase / long-chain-fatty-acid--[acyl-carrier-protein] ligase: aas (Z4154).
  CDP-diacylglycerol => Phosphatidate. CDP-diacylglycerol + H2O <=> CMP + Phosphatidate (R01797, EC 3.6.1.26). Catalysed by CDP-diacylglycerol pyrophosphatase: cdh (Z5463).
  CDP-diacylglycerol => Phosphatidylglycerophosphate. CDP-diacylglycerol + sn-Glycerol 3-phosphate <=> CMP + Phosphatidylglycerophosphate (R01801, EC 2.7.8.5). Catalysed by CDP-diacylglycerol---glycerol-3-phosphate 3-phosphatidyltransferase: pgsA (Z3000).
  Phosphatidylglycerophosphate => Phosphatidylglycerol. Phosphatidylglycerophosphate + H2O <=> Phosphatidylglycerol + Orthophosphate (R02029, EC 3.1.3.27). Catalysed by phosphatidylglycerophosphatase A: pgpA (Z0520); phosphatidylglycerophosphatase B: pgpB (Z2529); phosphatidylglycerophosphatase C: yfhB (Z3840).
  Phosphatidylglycerol => Cardiolipin. 2 Phosphatidylglycerol <=> Cardiolipin + Glycerol (R07390, EC 2.7.8.-). Catalysed by cardiolipin synthase A/B: ybhO (Z1008), cls (Z2026).
  Phosphatidylglycerol => Cardiolipin. Phosphatidylglycerol + Phosphatidylethanolamine <=> Cardiolipin + Ethanolamine (R11062, EC 2.7.8.-). Catalysed by cardiolipin synthase C: ymdC (Z1680).

## Other genes on the map
  pldB (Z5346): lysophospholipase L(2) [K01048; EC 3.1.1.5]

## Modules complete in this genome
  Phosphatidylethanolamine (PE) biosynthesis, PA => PS => PE (M00093)
